# Aminobenzoate degradation - Rhodococcus sp. RCBS9
KEGG pathway rhrc00627
Organism: Rhodococcus sp. RCBS9 (Prokaryotes > Bacteria > Actinomycetota > Rhodococcus)
Derived from the reference map by orthology, which does not show that the pathway is active here.
Only part of this genome's gene assignments is listed here.
Class: Metabolism > Xenobiotics biodegradation and metabolism

## Reactions
4-Hydroxybenzaldehyde => 4-Hydroxybenzoate. 4-Hydroxybenzaldehyde + NAD+ + H2O <=> 4-Hydroxybenzoate + NADH + H+ (R01293, EC 1.2.1.28). Catalysed by benzaldehyde dehydrogenase (NAD): P0M12_09915.
Benzaldehyde => Benzoate. Benzaldehyde + NAD+ + H2O <=> Benzoate + NADH + H+ (R01419, EC 1.2.1.28). Catalysed by benzaldehyde dehydrogenase (NAD): P0M12_09915.
Benzonitrile => Benzamide. Benzonitrile + H2O <=> Benzamide (R05596, EC 4.2.1.84). Catalysed by nitrile hydratase subunit alpha: nthA (P0M12_11790); nitrile hydratase subunit beta: nthB (P0M12_11795).
